Sphingolipid metabolism in an organism or community that the file does not name
Subsystem of iIS312_Amastigote_20260219_4274 (ranaabarghout/kinGEMs), a genome-scale metabolic model of an organism or community that the file does not name. It holds 5 reactions and 10 genes.
The model file names no subsystems; reactions are grouped by the subsystem or pathway that their identifiers have in BiGG, VMH, KEGG or MetaCyc, so a group may be only a fragment of its pathway.

- H+ + Palmitoyl-CoA (n-C16:0CoA) + L-Serine -> 3 Dehydrosphinganine + CO2 + Coenzyme A in the endoplasmic reticulum. Serine C-palmitoyltransferase, encoded by TCDM_02494 or TCDM_03696.
- 3 Dehydrosphinganine + H+ + Nicotinamide adenine dinucleotide phosphate - reduced -> Nicotinamide adenine dinucleotide phosphate + Sphinganine in the endoplasmic reticulum. 3-Dehydrosphinganine reductase, encoded by TCDM_03694.
- Sphinganine 1 phosphate -> Ethanolamine phosphate + Hexadecanal in the endoplasmic reticulum. Sphinganine phosphate lyase, encoded by TCDM_06359.
- H2O + Sphingosine 1-phosphate -> H+ + Phosphate + Sphingosine cytosol in the cytosol. Sphingoid base-phosphate phosphatase (sphingosine 1-phosphate), encoded by TCDM_01880 or TCDM_02336 or TCDM_02337 or TCDM_11157.
- ATP + Sphingosine cytosol -> ADP + Sphingosine 1-phosphate in the endoplasmic reticulum. Sphingosine kinase 2, encoded by TCDM_01320 or TCDM_01321.

Genes: TCDM_02494, TCDM_03696, TCDM_03694, TCDM_06359, TCDM_01880, TCDM_02336, TCDM_02337, TCDM_11157, TCDM_01320, TCDM_01321